One subsystem of Ruminococcus_gnavus (ChildrenGutMicrobialGEMs), a genome-scale metabolic model of Mediterraneibacter gnavus: 7 reactions.

1. ATP:pyridoxal 5'-phosphotransferase, EC 2.7.1.35
   ATP + Pyridoxal <-> ADP + Pyridoxal phosphate  (cyrosol)

2. ATP:pyridoxal 5'-phosphotransferase, EC 2.7.1.35
   ATP + PM <-> ADP + Pyridoxamine phosphate  (cyrosol)

3. ATP:pyridoxal 5'-phosphotransferase, EC 2.7.1.-
   ATP + Pyridoxol <-> ADP + Pyridoxine phosphate  (cyrosol)

4. O-Phospho-4-hydroxy-L-threonine phospho-lyase (adding water), EC 4.2.3.1
   H2O + 4-(Phosphonooxy)-threonine -> H+ + Phosphate + 4-Hydroxy-L-threonine  (cyrosol)

5. D-erythrose 4-phosphate:NAD+ oxidoreductase, EC 1.2.1.72
   H2O + NAD + D-Erythrose4-phosphate -> 2 H+ + NADH + 4-Phosphoerythronate  (cyrosol)

6. O-Phospho-4-hydroxy-L-threonine:2-oxoglutarate aminotransferase, EC 2.6.1.52
   2-Oxoglutarate + 4-(Phosphonooxy)-threonine <-> L-Glutamate + 2-Oxo-3-hydroxy-4-phosphobutanoate  (cyrosol)

7. rxn05116
   H+ + 2-Amino-3-oxo-4-phosphonooxybutyrate -> CO2 + 3-Amino-2-oxopropyl phosphate  (cyrosol)
   Genes: unknown gene

Subsystem: Vitamin B6 metabolism